Organism: Homo sapiens
Category: Metabolic

Summary
A triglyceride (TG, triacylglycerol, TAG, or triacylglyceride) is an ester derived from glycerol and three fatty acids. Triglycerides are the main constituents of body fat in humans and other animals, as well as vegetable fat. They are also present in the blood to enable the bidirectional transference of adipose fat and blood glucose from the liver, and are a major component of human skin oils. (Wikipedia) De novo biosynthesis of triglycerides is also known as the phosphatidic acid pathway, and it is mainly associated with the liver and adipose tissue. All membrane-localized enzymes are coloured dark green in the image. First, dihydroxyacetone phosphate (or glycerone phosphate) from glycolysis is used by the cytosolic enzyme glycerol-3-phosphate dehydrogenase [NAD(+)] to synthesize sn-glycerol 3-phosphate. Second, the mitochondrial outer membrane enzyme glycerol-3-phosphate acyltransferase esterifies an acyl-group to the sn-1 position of sn-glycerol 3-phosphate to form 1-acyl-sn-glycerol 3-phosphate (lysophosphatidic acid or LPA). The next three steps are localized to the endoplasmic reticulum membrane. The enzyme 1-acyl-sn-glycerol-3-phosphate acyltransferase converts LPA into phosphatidic acid (1,2-diacyl-sn-glycerol 3-phosphate) by esterifying an acyl-group to the sn-2 position of the glycerol backbone. Next, magnesium-dependent phosphatidate phosphatase catalyzes the conversion of phosphatidic acid into diacylglycerol. Last, the enzyme diacylglycerol O-acyltransferase synthesizes triacylglycerol from diacylglycerol and a fatty acyl-CoA.

Proteins
Glycerol-3-phosphate acyltransferase 1, mitochondrial (GPAM, Q9HCL2); Glycerol-3-phosphate dehydrogenase [NAD(+)], cytoplasmic (GPD1, P21695); 1-acyl-sn-glycerol-3-phosphate acyltransferase alpha (AGPAT1, Q99943); Diacylglycerol O-acyltransferase 1 (DGAT1, O75907); Phosphatidate phosphatase LPIN1 (LPIN1, Q14693)

Metabolites
Coenzyme A; DG(8:0/i-18:0/0:0); Dihydroxyacetone phosphate; Glycerol 3-phosphate; Hydrogen Ion; Isohexadecanoyl-CoA; Isooctadecanoyl-CoA; LPA(8:0/0:0); NAD; NADH; Octanoyl-CoA; PA(8:0/i-18:0); Phosphate; TG(8:0/i-18:0/i-16:0); Water

Steps
1. NADH + Dihydroxyacetone phosphate + Hydrogen Ion => NAD + Glycerol 3-phosphate; enzyme: Glycerol-3-phosphate dehydrogenase [NAD(+)], cytoplasmic (GPD1)
2. Octanoyl-CoA + Glycerol 3-phosphate => Coenzyme A + LPA(8:0/0:0); enzyme: Glycerol-3-phosphate acyltransferase 1, mitochondrial (GPAM)
3. LPA(8:0/0:0) + Isooctadecanoyl-CoA => Coenzyme A + PA(8:0/i-18:0); enzyme: 1-acyl-sn-glycerol-3-phosphate acyltransferase alpha (AGPAT1)
4. Water + PA(8:0/i-18:0) => DG(8:0/i-18:0/0:0) + Phosphate; enzyme: Phosphatidate phosphatase LPIN1 (LPIN1)
5. Isohexadecanoyl-CoA + DG(8:0/i-18:0/0:0) => Coenzyme A + TG(8:0/i-18:0/i-16:0); enzyme: Diacylglycerol O-acyltransferase 1 (DGAT1)

Linked pathways
Glycolysis via Dihydroxyacetone phosphate

References
PMID 18238778, PMID 21873652, PMID 16214399, PMID 8944226, PMID 24549054, PMID 7772607, PMID 14702039, PMID 17974005

Pathway: De Novo Triacylglycerol Biosynthesis TG(8:0/i-18:0/i-16:0) (SMP0037712, PW038615)